pyruvate fermentation to butanol I in Megasphaera elsdenii
Subsystem of Generated by homology with MetaCyc database (JunGeng/Microbiota-D3), a genome-scale metabolic model of Megasphaera elsdenii. It holds 7 reactions and 15 genes.

1. butanol dehydrogenase;butyraldehyde reductase
   butan-1-ol + NAD+ <-> butan-1-al + NADH + H+  (system)
   Genes: WP_054336948.1

2. butanal reductase;butanal reducatase;butanol dehydrogenase, EC 1.1.1.2
   butan-1-ol + NADP+ <-> butan-1-al + NADPH + H+  (system)
   Genes: WP_054335790.1

3. butyryl-CoA dehydrogenase;butanoyl-CoA dehydrogenase, EC 1.3.8.1
   butanoyl-CoA + ETF-Oxidized + H+ <-> crotonyl-CoA + ETF-Reduced  (system)
   Genes: WP_014015428.1 or WP_014015710.1 or WP_014016137.1 or WP_014017064.1 or WP_022497660.1
   Evidence: PMID 13130521, 13319294, 13130522, 7601336

4. crotonyl-CoA hydratase;(S)-3-hydroxybutanoyl-CoA hydratase;crotonase;(S)-3-hydroxybutanoyl-CoA hydro-lyase (crotonoyl-CoA-forming);3-hydroxybutyryl-CoA dehydratase, EC 4.2.1.150
   (S)-3-hydroxybutanoyl-CoA <-> crotonyl-CoA + H2O  (system)
   Genes: WP_014015429.1 or WP_022497707.1

5. pyruvate synthase;pyruvate:ferredoxin oxidoreductase;pyruvate ferredoxin oxidoreductase;pyruvate-ferredoxin oxidoreductase, EC 1.2.7.1
   CoA + 2 Oxidized-ferredoxins + pyruvate <-> acetyl-CoA + CO2 + H+ + 2 Reduced-ferredoxins  (system)
   Genes: WP_014015228.1 or WP_054336266.1 or WP_054336401.1

6. acetyl-CoA C-acetyltransferase;acetoacetyl-CoA thiolase;acetyl-CoA acetyltransferase;acetoacetyl-CoA beta-ketothiolase, EC 2.3.1.9
   2 acetyl-CoA <-> acetoacetyl-CoA + CoA  (system)
   Genes: WP_014015981.1 or WP_014015982.1

7. (S)-3-hydroxybutyryl-CoA dehydrogenase;hydroxybutyryl-coA dehydrogenase;(S)-3-hydroxybutanoyl-CoA dehydrogeanse, EC 1.1.1.35
   NAD+ + (S)-3-hydroxybutanoyl-CoA <-> acetoacetyl-CoA + NADH + H+  (system)
   Genes: WP_022497708.1